458253.0 (lanl/friendlyNets): Lysine biosynthesis
Organism: uncultured Coprococcus sp.
14 reactions and 10 genes.
The model file names no subsystems; reactions are grouped by the subsystem or pathway that their identifiers have in BiGG, VMH, KEGG or MetaCyc, so a group may be only a fragment of its pathway.

1. N-Succinyl-LL-2,6-diaminoheptanedioate amidohydrolase, EC 3.5.1.18
   N-Succinyl-L-2,6-diaminopimelate + H2O <-> Succinate + LL-2,6-Diaminopimelate  (cytosol)
   Genes: SCI22617.1

2. LL-2,6-Diaminoheptanedioate 2-epimerase, EC 5.1.1.7
   LL-2,6-Diaminopimelate <-> meso-2,6-Diaminopimelate  (cytosol)
   Genes: SCH47272.1

3. UDP-N-acetylmuramoyl-L-alanyl-D-glutamate:(L)-meso-2,6-diaminoheptanedioate gamma-ligase (ADP-forming), EC 6.3.2.13
   UDP-N-acetylmuramoyl-L-alanyl-D-glutamate + ATP + meso-2,6-Diaminopimelate -> UDP-N-acetylmuramoyl-L-alanyl-D-gamma-glutamyl-meso-2-6-diaminopimelate + ADP + Phosphate + H+  (cytosol)
   Genes: SCI44110.1 or SCI44073.1

4. UDP-N-acetylmuramoyl-L-alanyl-D-glutamyl-meso-2,6-diaminoheptanedioate:D-alanyl-D-alanine ligase(ADP-forming), EC 6.3.2.10, 6.3.2.15
   ATP + Ala-Ala + UDP-N-acetylmuramoyl-L-alanyl-D-gamma-glutamyl-meso-2-6-diaminopimelate -> ADP + Phosphate + H+ + UDP-N-acetylmuramoyl-L-alanyl-D-glutamyl-6-carboxy-L-lysyl-D-alanyl- D-alanine  (cytosol)
   Genes: SCI28519.1

5. meso-2,6-diaminoheptanedioate carboxy-lyase (L-lysine-forming), EC 4.1.1.20
   H+ + meso-2,6-Diaminopimelate -> L-Lysine + CO2  (cytosol)
   Genes: SCH36788.1

6. LL-2,6-diaminoheptanedioate:2-oxoglutarate aminotransferase, EC 2.6.1.83
   2-Oxoglutarate + LL-2,6-Diaminopimelate -> tetrahydrodipicolinate + H2O + L-Glutamate + H+  (cytosol)
   Genes: SCH47222.1

7. Acetyl-L,L-diaminopimelate aminotransferase, EC 2.6.1.-
   L-2-Acetamido-6-oxopimelate + L-Glutamate -> N-acetyl-LL-2,6-diaminopimelate + 2-Oxoglutarate  (cytosol)

8. N6-Acetyl-LL-2,6-diaminoheptanedioate amidohydrolase, EC 3.5.1.47
   H2O + N-acetyl-LL-2,6-diaminopimelate -> Acetate + LL-2,6-Diaminopimelate  (cytosol)

9. 2,3,4,5-Tetrahydrodipicolinate:NADP+ oxidoreductase, EC 1.3.1.26
   NADP + tetrahydrodipicolinate <-> NADPH + H+ + Dihydrodipicolinate  (cytosol)
   Genes: SCH23904.1

10. 2,3,4,5-tetrahydrodipicolinate:NADP+ 4-oxidoreductase
   H2O + NADP + tetrahydrodipicolinate <-> NADPH + H+ + (2S,4S)-4-Hydroxy-2,3,4,5-tetrahydrodipicolinate  (cytosol)
   Genes: SCH23904.1

11. L-aspartate-4-semialdehyde hydro-lyase [adding pyruvate and cyclizing; (2S,4S)-4-hydroxy-2,3,4,5-tetrahydrodipicolinate-forming], EC 4.3.3.7
   Pyruvate + L-Aspartate4-semialdehyde <-> (2S,4S)-4-Hydroxy-2,3,4,5-tetrahydrodipicolinate + H2O + H+  (cytosol)
   Genes: SCH23946.1 or SCI07872.1

12. 2,3,4,5-tetrahydrodipicolinate:NAD+ 4-oxidoreductase, EC 1.17.1.8
   H2O + NAD + tetrahydrodipicolinate <-> NADH + H+ + (2S,4S)-4-Hydroxy-2,3,4,5-tetrahydrodipicolinate  (cytosol)
   Genes: SCH23904.1

13. Acetyl-CoA:L-2,3,4,5-tetrahydrodipicolinate N2-acetyltransferase, EC 2.3.1.89
   H2O + Acetyl-CoA + tetrahydrodipicolinate -> CoA + L-2-Acetamido-6-oxopimelate  (cytosol)

14. rxn03012, EC 3.5.99.-
   L-2-Amino-6-oxopimelate -> H2O + H+ + tetrahydrodipicolinate  (cytosol)

Genes: SCH47272.1, SCI44110.1, SCI44073.1, SCH36788.1, SCH47222.1, SCI28519.1, SCH23904.1, SCI22617.1, SCH23946.1, SCI07872.1